Pathway: Aminoacyl-tRNA biosynthesis - Metallosphaera sedula Ron 12/II
KEGG pathway mpru00970
Organism: Metallosphaera sedula Ron 12/II (Prokaryotes > Archaea > Thermoproteota > Metallosphaera)
Genes are placed on KEGG's reference pathway by orthology. The organism may not use every step.
Class: Genetic Information Processing > Translation

Reactions
  L-Tyrosine => L-Tyrosyl-tRNA(Tyr). ATP + L-Tyrosine + tRNA(Tyr) <=> AMP + Diphosphate + L-Tyrosyl-tRNA(Tyr) (R02918, EC 6.1.1.1). Catalysed by tyrosyl-tRNA synthetase: DFR88_07380.
  L-Alanine => L-Alanyl-tRNA. ATP + L-Alanine + tRNA(Ala) <=> AMP + Diphosphate + L-Alanyl-tRNA (R03038, EC 6.1.1.7). Catalysed by alanyl-tRNA synthetase: DFR88_04560, DFR88_10085.
  L-Arginine => L-Arginyl-tRNA(Arg). ATP + L-Arginine + tRNA(Arg) <=> AMP + Diphosphate + L-Arginyl-tRNA(Arg) (R03646, EC 6.1.1.19). Catalysed by arginyl-tRNA synthetase: DFR88_09665.
  L-Aspartate => L-Aspartyl-tRNA(Asn). ATP + L-Aspartate + tRNA(Asn) <=> AMP + Diphosphate + L-Aspartyl-tRNA(Asn) (R03647, EC 6.1.1.23). Catalysed by nondiscriminating aspartyl-tRNA synthetase: DFR88_05595.
  L-Asparaginyl-tRNA(Asn) => L-Aspartyl-tRNA(Asn). L-Asparaginyl-tRNA(Asn) + L-Glutamate + Orthophosphate + ADP <=> L-Aspartyl-tRNA(Asn) + L-Glutamine + ATP + H2O (R04212, EC 6.3.5.6). Catalysed by aspartyl-tRNA(Asn)/glutamyl-tRNA(Gln) amidotransferase subunit A: DFR88_02785, DFR88_09540; aspartyl-tRNA(Asn)/glutamyl-tRNA(Gln) amidotransferase subunit B: DFR88_06570; aspartyl-tRNA(Asn)/glutamyl-tRNA(Gln) amidotransferase subunit C: DFR88_09535.
  L-Cysteine => L-Cysteinyl-tRNA(Cys). ATP + L-Cysteine + tRNA(Cys) <=> AMP + Diphosphate + L-Cysteinyl-tRNA(Cys) (R03650, EC 6.1.1.16). Catalysed by cysteinyl-tRNA synthetase: DFR88_07770.
  Glutaminyl-tRNA => L-Glutamyl-tRNA(Gln). Glutaminyl-tRNA + L-Glutamate + Orthophosphate + ADP <=> L-Glutamyl-tRNA(Gln) + L-Glutamine + ATP + H2O (R03905, EC 6.3.5.7). Catalysed by aspartyl-tRNA(Asn)/glutamyl-tRNA(Gln) amidotransferase subunit A: DFR88_02785, DFR88_09540; aspartyl-tRNA(Asn)/glutamyl-tRNA(Gln) amidotransferase subunit B: DFR88_06570; aspartyl-tRNA(Asn)/glutamyl-tRNA(Gln) amidotransferase subunit C: DFR88_09535; glutamyl-tRNA(Gln) amidotransferase subunit E: DFR88_09640; glutamyl-tRNA(Gln) amidotransferase subunit D: gatD (DFR88_09635).
  Glycine => Glycyl-tRNA(Gly). ATP + Glycine + tRNA(Gly) <=> AMP + Diphosphate + Glycyl-tRNA(Gly) (R03654, EC 6.1.1.14). Catalysed by glycyl-tRNA synthetase: glyS (DFR88_07155).
  L-Histidine => L-Histidyl-tRNA(His). ATP + L-Histidine + tRNA(His) <=> AMP + Diphosphate + L-Histidyl-tRNA(His) (R03655, EC 6.1.1.21). Catalysed by histidyl-tRNA synthetase: DFR88_06860.
  L-Isoleucine => L-Isoleucyl-tRNA(Ile). ATP + L-Isoleucine + tRNA(Ile) <=> AMP + Diphosphate + L-Isoleucyl-tRNA(Ile) (R03656, EC 6.1.1.5). Catalysed by isoleucyl-tRNA synthetase: DFR88_06220.
  L-Leucine => L-Leucyl-tRNA. ATP + L-Leucine + tRNA(Leu) <=> AMP + Diphosphate + L-Leucyl-tRNA (R03657, EC 6.1.1.4). Catalysed by leucyl-tRNA synthetase: leuS (DFR88_03725), leuS (DFR88_08475).
  L-Lysine => L-Lysyl-tRNA. ATP + L-Lysine + tRNA(Lys) <=> AMP + Diphosphate + L-Lysyl-tRNA (R03658, EC 6.1.1.6). Catalysed by lysyl-tRNA synthetase, class II: lysS (DFR88_07335).
  L-Methionine => L-Methionyl-tRNA. ATP + L-Methionine + tRNA(Met) <=> AMP + Diphosphate + L-Methionyl-tRNA (R03659, EC 6.1.1.10). Catalysed by methionyl-tRNA synthetase: DFR88_08610.
  L-Phenylalanine => L-Phenylalanyl-tRNA(Phe). ATP + L-Phenylalanine + tRNA(Phe) <=> AMP + Diphosphate + L-Phenylalanyl-tRNA(Phe) (R03660, EC 6.1.1.20). Catalysed by phenylalanyl-tRNA synthetase alpha chain: DFR88_07535; phenylalanyl-tRNA synthetase beta chain: DFR88_07540.
  L-Proline => L-Prolyl-tRNA(Pro). ATP + L-Proline + tRNA(Pro) <=> AMP + Diphosphate + L-Prolyl-tRNA(Pro) (R03661, EC 6.1.1.15). Catalysed by prolyl-tRNA synthetase: DFR88_08570.
  L-Serine => L-Seryl-tRNA(Ser). ATP + L-Serine + tRNA(Ser) <=> AMP + Diphosphate + L-Seryl-tRNA(Ser) (R03662, EC 6.1.1.11). Catalysed by seryl-tRNA synthetase: DFR88_08415.
  L-Threonine => L-Threonyl-tRNA(Thr). ATP + L-Threonine + tRNA(Thr) <=> AMP + Diphosphate + L-Threonyl-tRNA(Thr) (R03663, EC 6.1.1.3). Catalysed by threonyl-tRNA synthetase: DFR88_10375.
  L-Tryptophan => L-Tryptophanyl-tRNA(Trp). ATP + L-Tryptophan + tRNA(Trp) <=> AMP + Diphosphate + L-Tryptophanyl-tRNA(Trp) (R03664, EC 6.1.1.2). Catalysed by tryptophanyl-tRNA synthetase: DFR88_07245.
  L-Valine => L-Valyl-tRNA(Val). ATP + L-Valine + tRNA(Val) <=> AMP + Diphosphate + L-Valyl-tRNA(Val) (R03665, EC 6.1.1.9). Catalysed by valyl-tRNA synthetase: DFR88_09830.
  L-Aspartate => L-Aspartyl-tRNA(Asp). tRNA(Asp) + L-Aspartate + ATP <=> L-Aspartyl-tRNA(Asp) + Diphosphate + AMP (R05577, EC 6.1.1.23). Catalysed by nondiscriminating aspartyl-tRNA synthetase: DFR88_05595.
  L-Glutamate => L-Glutamyl-tRNA(Glu). tRNA(Glu) + L-Glutamate + ATP <=> L-Glutamyl-tRNA(Glu) + Diphosphate + AMP (R05578, EC 6.1.1.17). Catalysed by glutamyl-tRNA synthetase: DFR88_07495.
  L-Serine => L-Seryl-tRNA(Sec). ATP + L-Serine + tRNA(Sec) <=> AMP + Diphosphate + L-Seryl-tRNA(Sec) (R08218, EC 6.1.1.11). Catalysed by seryl-tRNA synthetase: DFR88_08415.

Other genes on the map
  DFR88_06695: tRNA-Ala [K14218]
  DFR88_10310: tRNA-Ala [K14218]
  DFR88_10340: tRNA-Ala [K14218]
  DFR88_06750: tRNA-Arg [K14219]
  DFR88_08645: tRNA-Arg [K14219]
  DFR88_08905: tRNA-Arg [K14219]
  DFR88_09660: tRNA-Arg [K14219]
  DFR88_10075: tRNA-Arg [K14219]
  DFR88_07485: tRNA-Asn [K14220]
  DFR88_06375: tRNA-Asp [K14221]
  DFR88_06385: tRNA-Gln [K14223]
  DFR88_09995: tRNA-Gln [K14223]
  DFR88_06045: tRNA-Gly [K14225]
  DFR88_07320: tRNA-Gly [K14225]
  DFR88_08770: tRNA-Gly [K14225]
  DFR88_05930: tRNA-His [K14226]
  DFR88_09225: tRNA-Ile [K14227]
  DFR88_02805: tRNA-Leu [K14228]
  DFR88_06365: tRNA-Leu [K14228]
  DFR88_06940: tRNA-Leu [K14228]
  DFR88_07995: tRNA-Leu [K14228]
  DFR88_09405: tRNA-Leu [K14228]
  DFR88_05745: tRNA-Lys [K14229]
  DFR88_05760: tRNA-Lys [K14229]
  DFR88_05915: tRNA-Met [K14230]
  DFR88_06915: tRNA-Met [K14230]
  DFR88_09985: tRNA-Met [K14230]
  DFR88_06055: tRNA-Phe [K14231]
  DFR88_07480: tRNA-Pro [K14232]
  DFR88_09305: tRNA-Pro [K14232]
  DFR88_10295: tRNA-Pro [K14232]
  DFR88_06390: tRNA-Ser [K14233]
  DFR88_06475: tRNA-Ser [K14233]
  DFR88_06945: tRNA-Ser [K14233]
  DFR88_08005: tRNA-Ser [K14233]
  DFR88_06600: tRNA-Thr [K14234]
  DFR88_09980: tRNA-Thr [K14234]
  DFR88_10360: tRNA-Thr [K14234]
  DFR88_06965: tRNA-Tyr [K14236]
  DFR88_05440: tRNA-Val [K14237]
  DFR88_06785: tRNA-Val [K14237]
  DFR88_06935: tRNA-Val [K14237]
